AGORA2 Streptococcus mutans TCI 173: Glutamate metabolism
Organism: Streptococcus mutans TCI 173
6 reactions and 11 genes.

1. D-Glutamate hydro-lyase (cyclizing)
   D-Glutamate <=> 5-Oxo-D-proline + H2O  (cytosol)
   Genes: K97_RS0103460 or pheA

2. glutamate racemase, EC 5.1.1.3
   D-Glutamate <=> L-glutamate  (cytosol)
   Genes: (K97_RS0107625 or racE) or WP_002271134.1

3. ATP:L-glutamate 1-phosphotransferase
   ATP + L-glutamate + H+ <=> ADP + L-Glutamyl 1-phosphate  (cytosol)
   Genes: WP_002262488.1 or K97_RS0101550

4. Glutamine Synthetase, EC 6.3.1.2
   ATP + L-glutamate + Ammonium => ADP + L-glutamine + H+ + phosphate  (cytosol)
   Genes: K97_RS0101565

5. L-Glutamate:NADP+ oxidoreductase (transaminating), EC 1.4.1.13
   2 L-glutamate + NADP+ <=> 2-Oxoglutarate + L-glutamine + H+ + NADPH  (cytosol)
   Genes: (K97_RS0101575 or K97_RS0101570) and unknown gene

6. glutamate dehydrogenase (NADP), EC 1.4.1.4
   L-glutamate + H2O + NADP+ <=> 2-Oxoglutarate + H+ + NADPH + Ammonium  (cytosol)
   Genes: K97_RS0104020

Genes: WP_002262488.1, K97_RS0101550, K97_RS0101565, K97_RS0104020, K97_RS0103460, pheA, K97_RS0101575, K97_RS0101570, K97_RS0107625, racE, WP_002271134.1